Pathway: Teichoic acid biosynthesis - Pseudomonas brassicacearum DF41
KEGG pathway pbc00552
Organism: Pseudomonas brassicacearum DF41 (Prokaryotes > Bacteria > other Gammaproteobacteria > Pseudomonas)
Projected from a reference pathway through KEGG orthologs, so not all of it need apply to this organism.
Class: Metabolism > Glycan biosynthesis and metabolism

[Reactions]
- di-trans,poly-cis-Undecaprenyl diphosphate => di-trans,poly-cis-Undecaprenyl phosphate. di-trans,poly-cis-Undecaprenyl diphosphate + H2O <=> di-trans,poly-cis-Undecaprenyl phosphate + Orthophosphate (R05627, EC 3.6.1.27). Catalysed by undecaprenyl-diphosphatase: CD58_13600.
- D-Alanine + (DAG)1 (Glc)2 (GlcNAc)1 (Gro)2 (*)1 (P)2 => (Ala)1 (DAG)1 (Glc)2 (GlcNAc)1 (Gro)2 (*)1 (P)2. ATP + D-Alanine + G13185 <=> AMP + Diphosphate + G13186 (R12812, EC 6.1.1.13). Catalysed by D-alanine--poly(phosphoribitol) ligase subunit 1: CD58_14695, CD58_14700.
- D-Alanine + (DAG)1 (Gal)2 (Glc)1 (Gro)2 (*)1 (P)2 => (Ala)1 (DAG)1 (Gal)2 (Glc)1 (Gro)2 (*)1 (P)2. ATP + D-Alanine + G13192 <=> AMP + Diphosphate + G13193 (R12904, EC 6.1.1.13). Catalysed by D-alanine--poly(phosphoribitol) ligase subunit 1: CD58_14695, CD58_14700.
- D-Alanine + alpha-Glycosylated WTA => (Ala)1 (Glc)1 (GlcNAc)1 (Gro)2 (ManNAc)1 (*)1 (P)2 (PP-Und)1. ATP + D-Alanine + alpha-Glycosylated WTA <=> AMP + Diphosphate + G13180 (R12863, EC 6.1.1.13). Catalysed by D-alanine--poly(phosphoribitol) ligase subunit 1: CD58_14695, CD58_14700.
- D-Alanine + beta-Glycosylated WTA => (Ala)1 (Glc)1 (GlcNAc)1 (Gro)1 (ManNAc)1 (Rib-ol)2 (*)1 (P)3 (PP-Und)1. ATP + D-Alanine + beta-Glycosylated WTA <=> AMP + Diphosphate + G13171 (R12867, EC 6.1.1.13). Catalysed by D-alanine--poly(phosphoribitol) ligase subunit 1: CD58_14695, CD58_14700.
- D-Alanine + alpha-O-GlcNAcylated WTA => (Ala)1 (GlcNAc)2 (Gro)2 (ManNAc)1 (Rib-ol)1 (*)1 (P)3 (PP-Und)1. ATP + D-Alanine + alpha-O-GlcNAcylated WTA <=> AMP + Diphosphate + G13175 (R12871, EC 6.1.1.13). Catalysed by D-alanine--poly(phosphoribitol) ligase subunit 1: CD58_14695, CD58_14700.
- D-Alanine + beta-O-GlcNAcylated WTA => (Ala)1 (GlcNAc)2 (Gro)2 (ManNAc)1 (Rib-ol)1 (*)1 (P)3 (PP-Und)1. ATP + D-Alanine + beta-O-GlcNAcylated WTA <=> AMP + Diphosphate + G13177 (R12873, EC 6.1.1.13). Catalysed by D-alanine--poly(phosphoribitol) ligase subunit 1: CD58_14695, CD58_14700.
- D-Alanine + (GlcNAc)2 (Gro)2 (ManNAc)1 (Rib-ol)1 (*)1 (P)3 (PP-Und)1 => (Ala)1 (GlcNAc)2 (Gro)2 (ManNAc)1 (Rib-ol)1 (*)1 (P)3 (PP-Und)1. ATP + D-Alanine + G13178 <=> AMP + Diphosphate + G13179 (R12875, EC 6.1.1.13). Catalysed by D-alanine--poly(phosphoribitol) ligase subunit 1: CD58_14695, CD58_14700.
- UDP-N-acetyl-alpha-D-glucosamine => UDP-2-acetamido-4-dehydro-2,6-dideoxyglucose. UDP-N-acetyl-alpha-D-glucosamine <=> UDP-2-acetamido-4-dehydro-2,6-dideoxyglucose + H2O (R10266, EC 4.2.1.135). Catalysed by UDP-N-acetylglucosamine 4,6-dehydratase: CD58_08695.
